Pathway: ABC transporters - Gordonia sp. YC-JH1
KEGG pathway goc02010
Organism: Gordonia sp. YC-JH1 (Prokaryotes > Bacteria > Actinomycetota > Gordonia)
Derived from the reference map by orthology, which does not show that the pathway is active here.
Class: Environmental Information Processing > Membrane transport

## Interactions and regulation (reference wiring, genes placed by orthology)
  Sulfate/Thiosulfate is linked to the complex of CXX93_09510 [cysA] + cysW + cysT (relation type not given).
  Orthophosphate is linked to the complex of CXX93_06795 [pstB] + pstA + pstC + pstS (relation type not given).
  Lipopolysaccharide is linked to the complex of CXX93_01980 [wzt] + CXX93_01975 [wzm] (relation type not given).
  Hemine is linked to the complex of CXX93_02430 [hrtA]/CXX93_16575 [hrtA] + CXX93_02425 [hrtB]/CXX93_16580 [hrtB] (relation type not given).
  Thiamine is linked to the complex of CXX93_08385 [thiQ] + CXX93_08380 [thiP] + CXX93_08375 [thiB] (relation type not given).
  Molybdate is linked to the complex of CXX93_07275 [modC] + modB + modA/CXX93_03995 [modA] (relation type not given).
  L-Cystine is linked to the complex of glnQ + CXX93_11745 [tcyA] (relation type not given).
  L-Glutamate is linked to the complex of CXX93_13860 [gluA] + CXX93_13875 [gluD] + CXX93_13870 [gluC] + CXX93_13865 [gluB] (relation type not given).
  Maltose/Maltodextrin is linked to CXX93_15600 [msmX] (relation type not given).
  Betaine/Choline/L-Proline is linked to the complex of CXX93_12065 [opuA] + CXX93_12060 [opuBD]/CXX93_12070 [opuBD] + CXX93_12075 [opuC]/CXX93_15580 [opuC] (relation type not given).
  Galactose oligosaccharide/Cyclomaltodextrin/Maltodextrin is linked to CXX93_15600 [msmX] (relation type not given).
  Melibiose/Raffinose/Isomaltotriose is linked to CXX93_15600 [msmX] (relation type not given).
  Mannitol/D-Sorbitol is linked to CXX93_15600 [msmX] (relation type not given).
  Sucrose/Maltose/alpha,alpha-Trehalose is linked to CXX93_15600 [msmX] (relation type not given).
  alpha,alpha-Trehalose/Maltose is linked to the complex of CXX93_15605 [thuG] + CXX93_15610 [thuF] + CXX93_15615 [thuE] (relation type not given).
  Cellobiose is linked to CXX93_15600 [msmX] (relation type not given).
  alpha-1,5-L-Arabinobiose/alpha-1,5-L-Arabinotriose/alpha-1,5-L-Arabinotetraose is linked to CXX93_15600 [msmX] (relation type not given).
  Chitobiose is linked to CXX93_15600 [msmX] (relation type not given).
  Phospholipid is linked to the complex of CXX93_00410 [mlaE] group (CXX93_00410 [mlaE], CXX93_00415 [mlaE], CXX93_03840 [mlaE], CXX93_03845 [mlaE], CXX93_10975 [mlaE], CXX93_10980 [mlaE], CXX93_18770 [mlaE], CXX93_18775 [mlaE]) + CXX93_00380 [mlaD] group (CXX93_00380 [mlaD], CXX93_00385 [mlaD], CXX93_00390 [mlaD], CXX93_00400 [mlaD], CXX93_00405 [mlaD], CXX93_00715 [mlaD], CXX93_03850 [mlaD], CXX93_03855 [mlaD], CXX93_03860 [mlaD], CXX93_03865 [mlaD], CXX93_03870 [mlaD], CXX93_03875 [mlaD], CXX93_07785 [mlaD], CXX93_10985 [mlaD], CXX93_10990 [mlaD], CXX93_10995 [mlaD], CXX93_11000 [mlaD], CXX93_11005 [mlaD], CXX93_11010 [mlaD], CXX93_18740 [mlaD], CXX93_18745 [mlaD], CXX93_18750 [mlaD], CXX93_18755 [mlaD], CXX93_18760 [mlaD], CXX93_18765 [mlaD]) (relation type not given).
  Coelichelin/Fe-enterobactin is linked to the complex of CXX93_05415 [fagD]/CXX93_16920 [fagD] + CXX93_05700 [fepD]/CXX93_09910 [fepD] + CXX93_11475 [fepC] + CXX93_05695 [fepG]/CXX93_09915 [fepG]/CXX93_16910 [fepG] (relation type not given).
  D-Glucose/D-Mannose is linked to CXX93_15600 [msmX] (relation type not given).
  Biotin is linked to the complex of CXX93_16370 [bioN] + CXX93_16365 [bioM] + CXX93_16360 [bioY] (relation type not given).
  Biotin is linked to the complex of CXX93_02340 [ecfT] + CXX93_16360 [bioY] (relation type not given).

## Genes
  CXX93_09495: sulfate ABC transporter substrate-binding protein [K23163]
  cysT (CXX93_09500): sulfate ABC transporter permease subunit CysT [K02046]
  cysW (CXX93_09505): sulfate ABC transporter permease subunit CysW [K02047]
  CXX93_09510: sulfate ABC transporter ATP-binding protein [K02045; EC 7.3.2.3]
  CXX93_03995: molybdenum ABC transporter periplasmic molybdate-binding protein [K02020]
  modA (CXX93_07265): molybdate ABC transporter substrate-binding protein [K02020]
  modB (CXX93_07270): molybdate ABC transporter permease subunit [K02018]
  CXX93_07275: molybdenum ABC transporter ATP-binding protein [K02017; EC 7.3.2.5]
  CXX93_08375: thiamine ABC transporter substrate-binding protein [K02064]
  CXX93_08380: iron ABC transporter permease [K02063]
  CXX93_08385: ABC transporter ATP-binding protein [K02062; EC 7.6.2.15]
  CXX93_12075: glycine/betaine ABC transporter substrate-binding protein [K05845]
  CXX93_15580: ABC transporter substrate-binding protein [K05845]
  CXX93_12060: ABC transporter permease [K05846]
  CXX93_12070: ABC transporter permease [K05846]
  CXX93_12065: ABC transporter [K05847; EC 7.6.2.9]
  CXX93_15600: sn-glycerol-3-phosphate ABC transporter ATP-binding protein UgpC [K10112; EC 7.5.2.-]
  CXX93_15615: ABC transporter substrate-binding protein [K10236]
  CXX93_15610: sugar ABC transporter permease [K10237]
  CXX93_15605: carbohydrate ABC transporter permease [K10238]
  CXX93_00380: MCE family protein [K02067]
  CXX93_00385: MCE family protein [K02067]
  CXX93_00390: MCE family protein [K02067]
  CXX93_00400: MCE family protein [K02067]
  CXX93_00405: MCE family protein [K02067]
  CXX93_00715: MCE family protein [K02067]
  CXX93_03850: MCE family protein [K02067]
  CXX93_03855: MCE family protein [K02067]
  CXX93_03860: MCE family protein [K02067]
  CXX93_03865: MCE family protein [K02067]
  CXX93_03870: MCE family protein [K02067]
  CXX93_03875: MCE family protein [K02067]
  CXX93_07785: MCE family protein [K02067]
  CXX93_10985: MCE family protein [K02067]
  CXX93_10990: MCE family protein [K02067]
  CXX93_10995: MCE family protein [K02067]
  CXX93_11000: MCE family protein [K02067]
  CXX93_11005: MCE family protein [K02067]
  CXX93_11010: MCE family protein [K02067]
  CXX93_18740: MCE family protein [K02067]
  CXX93_18745: MCE family protein [K02067]
  CXX93_18750: MCE family protein [K02067]
  CXX93_18755: MCE family protein [K02067]
  CXX93_18760: MCE family protein [K02067]
  CXX93_18765: MCE family protein [K02067]
  CXX93_00410: ABC transporter permease [K02066]
  CXX93_00415: ABC transporter permease [K02066]
  CXX93_03840: ABC transporter permease [K02066]
  CXX93_03845: ABC transporter permease [K02066]
  CXX93_10975: ABC transporter permease [K02066]
  CXX93_10980: ABC transporter permease [K02066]
  CXX93_18770: ABC transporter permease [K02066]
  CXX93_18775: ABC transporter permease [K02066]
  pstS (CXX93_06780): phosphate ABC transporter substrate-binding protein PstS [K02040]
  pstC (CXX93_06785): phosphate ABC transporter permease subunit PstC [K02037]
  pstA (CXX93_06790): phosphate ABC transporter, permease protein PstA [K02038]
  CXX93_06795: phosphate ABC transporter ATP-binding protein [K02036; EC 7.3.2.1]
  CXX93_13865: ABC transporter substrate-binding protein [K10005]
  CXX93_13870: amino acid ABC transporter permease [K10006]
  CXX93_13875: amino acid ABC transporter permease [K10007]
  CXX93_13860: amino acid ABC transporter ATP-binding protein [K10008; EC 7.4.2.1]
  CXX93_11745: ABC transporter substrate-binding protein [K02424]
  glnQ (CXX93_11740): amino acid ABC transporter ATP-binding protein [K10010; EC 7.4.2.1]
  CXX93_05415: ABC transporter substrate-binding protein [K25286]
  CXX93_16920: iron-siderophore ABC transporter substrate-binding protein [K25286]
  CXX93_05700: iron ABC transporter permease [K23186]
  CXX93_09910: Fe(3+)-siderophore ABC transporter permease [K23186]
  CXX93_05695: iron ABC transporter permease [K23187]
  CXX93_09915: iron ABC transporter permease [K23187]
  CXX93_16910: ABC transporter permease [K23187]
  CXX93_11475: ABC transporter ATP-binding protein [K23188; EC 7.2.2.17, 7.2.2.-]
  CXX93_16360: biotin transporter BioY [K03523]
  CXX93_16370: energy-coupling factor transporter transmembrane protein EcfT [K16783]
  CXX93_16365: ABC transporter ATP-binding protein [K16784; EC 7.6.2.-]
  CXX93_02340: energy-coupling factor transporter transmembrane protein EcfT [K16785]
  CXX93_01975: ABC transporter permease [K09690]
  CXX93_01980: ABC transporter ATP-binding protein [K09691; EC 7.5.2.14]
  CXX93_02425: ABC transporter permease [K09813]
  CXX93_16580: ABC transporter permease [K09813]
  CXX93_02430: ABC transporter ATP-binding protein [K09814; EC 7.6.2.-]
  CXX93_16575: ABC transporter ATP-binding protein [K09814; EC 7.6.2.-]
  CXX93_07905: ABC transporter permease [K09811]
  CXX93_13335: ABC transporter ATP-binding protein [K14698; EC 7.-.-.-]
  CXX93_15210: ABC transporter permease [K14698; EC 7.-.-.-]
  CXX93_15205: ABC transporter ATP-binding protein [K14699; EC 7.-.-.-]
  CXX93_03715: ABC transporter ATP-binding protein [K18887]
  CXX93_03710: ABC transporter ATP-binding protein [K18888]
  cydC (CXX93_06700): thiol reductant ABC exporter subunit CydC [K16012]
  cydD (CXX93_06695): thiol reductant ABC exporter subunit CydD [K16013]
  CXX93_19160: ABC transporter [K18230]
